Redox Metabolism in an organism or community that the file does not name
Subsystem of SRR9219907.asm1 (Gibbons-Lab/2021_microbiome_course_data), a genome-scale metabolic model of an organism or community that the file does not name. It holds 5 reactions and 9 genes.
The model file names no subsystems; reactions are grouped by the subsystem or pathway that their identifiers have in BiGG, VMH, KEGG or MetaCyc, so a group may be only a fragment of its pathway.

reaction | equation | compartment | EC | gene rule | PMID
Aldehyde dehydrogenase  formaldehyde  NAD | Formaldehyde + H2O + Nicotinamide adenine dinucleotide => Formate + 2 H+ + Nicotinamide adenine dinucleotide - reduced | cytosol | 1.2.1.46 | k141_1079_133 or k141_824_28 or k141_924_13 | -
CYTBD2 | 2 H+ [cytosol] + Menaquinol 8 [cytosol] + 0.5 O2 [cytosol] => H2O [cytosol] + 2 H+ [extracellular space] + Menaquinone 8 [cytosol] | several | - | k141_150_32 and k141_222_12 and k141_55_69 | -
Formyl coa hydrolase | Formyl-CoA(4-) + H2O => Coenzyme A + Formate + H+ | cytosol | 3.1.2.10 | k141_145_78 | -
CMCBTFL | Carboxymycobactin T (R=8 carbon, final carbon is carboxyl group) [cytosol] + Iron (Fe3+) [extracellular space] => Iron(III) chelated carboxymycobactin T (R=8 carbon, final carbon is carboxyl group) [cytosol] | several | - | k141_45_27 and k141_45_28 | -
CMCBTFU | Iron(III) chelated carboxymycobactin T (R=8 carbon, final carbon is carboxyl group) => Carboxymycobactin T (R=8 carbon, final carbon is carboxyl group) + Iron (Fe3+) + H+ | cytosol | - | k141_45_27 and k141_45_28 | -